One subsystem of 1A01_fsa_assembly_RAST_fbamodel_SEED_model (ashi198/FBA_analysis), a genome-scale metabolic model of an organism or community that the file does not name: 3 reactions and 1 gene.
The model file names no subsystems; reactions are grouped by the subsystem or pathway that their identifiers have in BiGG, VMH, KEGG or MetaCyc, so a group may be only a fragment of its pathway.

reaction | equation | compartment | EC | gene rule | PMID
salicylate NADH oxygen oxidoreductase 1 hydroxylating decarboxylating | NADH + O2 + 2 H+ + 3-Methylsalicylate -> H2O + NAD + CO2 + 3-Methylcatechol | cytosol_0 | 1.14.13.1 | 1A01.fsa_assembly.RAST.CDS.2804 | -
salicylate NADH oxygen oxidoreductase 1 hydroxylating decarboxylating | NADH + O2 + 2 H+ + m-Cresotic acid -> H2O + NAD + CO2 + 4-Methylcatechol | cytosol_0 | 1.14.13.1 | 1A01.fsa_assembly.RAST.CDS.2804 | -
salicylate NADH oxygen oxidoreductase 1 hydroxylating decarboxylating | NADH + O2 + 2 H+ + 4-Hydroxymethylsalicylate -> H2O + NAD + CO2 + 4-Hydroxymethylcatechol | cytosol_0 | 1.14.13.1 | 1A01.fsa_assembly.RAST.CDS.2804 | -

Subsystem: Naphthalene degradation